Cardiolipin Biosynthesis CL(18:4(6Z,9Z,12Z,15Z)/18:2(9Z,12Z)/18:4(6Z,9Z,12Z,15Z)/18:0) (SMP0660497)

Organism: Rattus norvegicus
Category: Metabolite Pathway / Metabolic
Propagated by homology from S

Summary
Cardiolipin (CL) is an important component of the inner mitochondrial membrane where it constitutes about 20% of the total lipid composition. It is essential for the optimal function of numerous enzymes that are involved in mitochondrial energy metabolism (Wikipedia). Cardiolipin biosynthesis occurs mainly in the mitochondria, but there also exists an alternative synthesis route for CDP-diacylglycerol that takes place in the endoplasmic reticulum. This second route may supplement this pathway. All membrane-localized enzymes are coloured dark green in the image. First, dihydroxyacetone phosphate (or glycerone phosphate) from glycolysis is used by the cytosolic enzyme glycerol-3-phosphate dehydrogenase [NAD(+)] to synthesize sn-glycerol 3-phosphate. Second, the mitochondrial outer membrane enzyme glycerol-3-phosphate acyltransferase esterifies an acyl-group to the sn-1 position of sn-glycerol 3-phosphate to form 1-acyl-sn-glycerol 3-phosphate (lysophosphatidic acid or LPA). Third, the enzyme 1-acyl-sn-glycerol-3-phosphate acyltransferase converts LPA into phosphatidic acid (PA or 1,2-diacyl-sn-glycerol 3-phosphate) by esterifying an acyl-group to the sn-2 position of the glycerol backbone. PA is then transferred to the inner mitochondrial membrane to continue cardiolipin synthesis. Fourth, magnesium-dependent phosphatidate cytidylyltransferase catalyzes the conversion of PA into CDP-diacylglycerol. Fifth, CDP-diacylglycerol--glycerol-3-phosphate 3-phosphatidyltransferase synthesizes phosphatidylglycerophosphate (PGP). Sixth, phosphatidylglycerophosphatase and protein-tyrosine phosphatase dephosphorylates PGP to form phosphatidylglycerol (PG). Last, cardiolipin synthase catalyzes the synthesis of cardiolipin by transferring a phosphatidyl group from a second CDP-diacylglycerol to PG. It requires a divalent metal cation cofactor.

References
PMID 15057822, PMID 22673903, PMID 15489334, PMID 15632090